Lachnobacterium_bovis_NK4B19_[LacbovNK4B19_FD]-draft (thh32/MiMiC2): platensimycin biosynthesis
Organism: Lachnobacterium bovis NK4B19
61 reactions and 4 genes.

- ATP + L-Aspartate <=> ADP + 4-Phospho-L-aspartate in the cytosol. ATP:L-aspartate 4-phosphotransferase (EC 2.7.2.4), no gene assigned. KEGG R00480; MetaNetX MNXR96085.
- Phosphate + NADP + L-Aspartate4-semialdehyde <=> H+ + 4-Phospho-L-aspartate + NADPH in the cytosol. L-Aspartate-4-semialdehyde:NADP+ oxidoreductase (phosphorylating) (EC 1.2.1.11), encoded by scaffold00007_5205_4153. KEGG R02291; MetaNetX MNXR96039.
- NAD + (S)-3-Hydroxybutyryl-CoA <=> H+ + NADH + Acetoacetyl-CoA in the cytosol. (S)-3-Hydroxybutanoyl-CoA:NAD+ oxidoreductase (EC 1.1.1.35), encoded by scaffold00006_20334_19495. KEGG R01975; MetaNetX MNXR100541.
- 3-Hydroxypropanoyl-CoA <=> H2O + Acrylyl-CoA in the cytosol. 3-Hydroxypropionyl-CoA hydro-lyase (EC 4.2.1.17), encoded by scaffold00006_20334_19495 and scaffold00029_26663_27433. KEGG R03045; MetaNetX MNXR100691.
- 3-Hydroxyisovaleryl-CoA <=> H2O + H+ + Dimethylacryloyl-CoA in the cytosol. 3-Hydroxyisopentyl-CoA hydro-lyase (EC 4.2.1.17), encoded by scaffold00006_20334_19495 and scaffold00029_26663_27433. KEGG R04137; MetaNetX MNXR97882.
- CoA + 5-Methyl-3-oxo-4-hexenoyl-CoA <=> H+ + Acetyl-CoA + Dimethylacryloyl-CoA in the cytosol. 3-methylcrotonyl-CoA:acetyl-CoA C-acyltransferase (EC 2.3.1.16), encoded by scaffold00006_21647_20463. KEGG R08095; MetaNetX MNXR111674.
- Acetyl-CoA + Propionyl-CoA <=> CoA + 2-Methylacetoacetyl-CoA in the cytosol. acetyl-CoA:propanoyl-CoA 2-C-acetyltransferase (EC 2.3.1.16), encoded by scaffold00006_21647_20463. KEGG R00927; MetaNetX MNXR95195.
- Acetyl-CoA + Butyryl-CoA <=> CoA + 3-Oxohexanoyl-CoA in the cytosol. butanoyl-CoA:acetyl-CoA C-butanoyltransferase (EC 2.3.1.16), encoded by scaffold00006_21647_20463. KEGG R01177; MetaNetX MNXR95196.
- NAD + (S)-Hydroxyhexanoyl-CoA <=> H+ + NADH + 3-Oxohexanoyl-CoA in the cytosol. (S)-Hydroxyhexanoyl-CoA:NAD+ oxidoreductase (EC 1.1.1.35), encoded by scaffold00006_20334_19495. KEGG R04748; MetaNetX MNXR100543.
- Acetyl-CoA + Octanoyl-CoA <=> CoA + 3-Oxodecanoyl-CoA in the cytosol. Octanoyl-CoA:acetyl-CoA C-acyltransferase (EC 2.3.1.16), encoded by scaffold00006_21647_20463. KEGG R03778; MetaNetX MNXR95198.
- NAD + (S)-Hydroxydecanoyl-CoA <=> H+ + NADH + 3-Oxodecanoyl-CoA in the cytosol. (S)-Hydroxydecanoyl-CoA:NAD+ oxidoreductase (EC 1.1.1.35), encoded by scaffold00006_20334_19495. KEGG R04743; MetaNetX MNXR100545.
- Acetyl-CoA + Myristoyl-CoA <=> CoA + 3-Oxopalmitoyl-CoA in the cytosol. myristoyl-CoA:acetylCoA C-myristoyltransferase (EC 2.3.1.16), encoded by scaffold00006_21647_20463. KEGG R03991; MetaNetX MNXR95203.
- NAD + (S)-3-Hydroxyhexadecanoyl-CoA <=> H+ + NADH + 3-Oxopalmitoyl-CoA in the cytosol. (S)-3-Hydroxyhexadecanoyl-CoA:NAD+ oxidoreductase (EC 1.1.1.35), encoded by scaffold00006_20334_19495. KEGG R04737; MetaNetX MNXR100548.
- Acetyl-CoA + Decanoyl-CoA <=> CoA + 3-Oxododecanoyl-CoA in the cytosol. Decanoyl-CoA:acetyl-CoA C-acyltransferase (EC 2.3.1.16), encoded by scaffold00006_21647_20463. KEGG R04742; MetaNetX MNXR95200.
- NAD + (S)-3-Hydroxydodecanoyl-CoA <=> H+ + NADH + 3-Oxododecanoyl-CoA in the cytosol. (S)-3-Hydroxydodecanoyl-CoA:NAD+ oxidoreductase (EC 1.1.1.35), encoded by scaffold00006_20334_19495. KEGG R04741; MetaNetX MNXR100546.
- Acetyl-CoA + Hexanoyl-CoA <=> CoA + 3-Oxooctanoyl-CoA in the cytosol. Hexanoyl-CoA:acetyl-CoA C-acyltransferase (EC 2.3.1.16), encoded by scaffold00006_21647_20463. KEGG R04747; MetaNetX MNXR109092.
- NAD + (S)-Hydroxyoctanoyl-CoA <=> H+ + NADH + 3-Oxooctanoyl-CoA in the cytosol. (S)-Hydroxyoctanoyl-CoA:NAD+ oxidoreductase (EC 1.1.1.35), encoded by scaffold00006_20334_19495. KEGG R04745; MetaNetX MNXR100544.
- CoA + Benzoyl acetyl-CoA <=> H+ + Acetyl-CoA + Benzoyl-CoA in the cytosol. rxn03796 (EC 2.3.1.16), encoded by scaffold00006_21647_20463. KEGG R05506; MetaNetX MNXR109642.
- Acetyl-CoA + Acyl-CoA <=> CoA + 3-Oxoacyl-CoA in the cytosol. Acyl-CoA:acetyl-CoA C-acyltransferase (EC 2.3.1.16), encoded by scaffold00006_21647_20463. KEGG R00391; MetaNetX MNXR100928.
- NAD + (S)-3-Hydroxyacyl-CoA <=> H+ + NADH + 3-Oxoacyl-CoA in the cytosol. (3S)-3-Hydroxyacyl-CoA:NAD+ oxidoreductase (EC 1.1.1.35), encoded by scaffold00006_20334_19495. KEGG R01778; MetaNetX MNXR100551.
- Acetyl-CoA + Lauroyl-CoA <=> CoA + 3-Oxotetradecanoyl-CoA in the cytosol. Lauroyl-CoA:acetyl-CoA C-acyltransferase (EC 2.3.1.16), encoded by scaffold00006_21647_20463. KEGG R03858; MetaNetX MNXR95201.
- H+ + NADH + 3-Oxotetradecanoyl-CoA => NAD + (S)-3-Hydroxytetradecanoyl-CoA in the cytosol. (S)-3-Hydroxytetradecanoyl-CoA:NAD+ oxidoreductase (EC 1.1.1.35), encoded by scaffold00006_20334_19495. KEGG R04739; MetaNetX MNXR100547.
- (S)-3-Hydroxytetradecanoyl-CoA <=> H2O + (2E)-Tetradecenoyl-CoA in the cytosol. (S)-3-Hydroxytetradecanoyl-CoA hydro-lyase (EC 4.2.1.17), encoded by scaffold00006_20334_19495 and scaffold00029_26663_27433. KEGG R04740; MetaNetX MNXR97891.
- Acetyl-CoA + OPC6-CoA <=> CoA + 3-Oxo-OPC8-CoA in the cytosol. rxn07681 (EC 2.3.1.16), encoded by scaffold00006_21647_20463. KEGG R07891; MetaNetX MNXR111474.
- NAD + 3-Hydroxy-OPC8-CoA <=> H+ + NADH + 3-Oxo-OPC8-CoA in the cytosol. rxn07680 (EC 1.1.1.35), encoded by scaffold00006_20334_19495. KEGG R07890; MetaNetX MNXR111473.
- Acetyl-CoA + OPC4-CoA <=> CoA + 3-Oxo-OPC6-CoA in the cytosol. rxn07685 (EC 2.3.1.16), encoded by scaffold00006_21647_20463. KEGG R07895; MetaNetX MNXR111478.
- NAD + 3-Hydroxy-OPC6-CoA <=> H+ + NADH + 3-Oxo-OPC6-CoA in the cytosol. rxn07684 (EC 1.1.1.35), encoded by scaffold00006_20334_19495. KEGG R07894; MetaNetX MNXR111477.
- Acetyl-CoA + (+)-7-Isojasmonic acid CoA <=> CoA + 3-Oxo-OPC4-CoA in the cytosol. rxn07689 (EC 2.3.1.16), encoded by scaffold00006_21647_20463. KEGG R07899; MetaNetX MNXR111482.
- NAD + 3-Hydroxy-OPC4-CoA <=> H+ + NADH + 3-Oxo-OPC4-CoA in the cytosol. rxn07688 (EC 1.1.1.35), encoded by scaffold00006_20334_19495. KEGG R07898; MetaNetX MNXR111481.
- Acetyl-CoA + (4Z,7Z,10Z,13Z,16Z,19Z)-Docosahexaenoyl-CoA <=> CoA + (6Z,9Z,12Z,15Z,18Z,21Z)-3-Oxotetracosahexa-6,9,12,15,18,21-enoyl-CoA in the cytosol. rxn07727 (EC 2.3.1.16), encoded by scaffold00006_21647_20463. KEGG R07937; MetaNetX MNXR111520.
- Acetyl-CoA + (4Z,7Z,10Z,13Z,16Z)-Docosapentaenoyl-CoA <=> CoA + (6Z,9Z,12Z,15Z,18Z)-3-Oxotetracosapenta-6,9,12,15,18-enoyl-CoA in the cytosol. rxn07743 (EC 2.3.1.16), encoded by scaffold00006_21647_20463. KEGG R07953; MetaNetX MNXR111536.
- CoA + 7-Methyl-3-oxo-6-octenoyl-CoA <=> Acetyl-CoA + 5-Methylhex-4-enoyl-CoA in the cytosol. 7-methyl-3-oxo-6-octenoyl-CoA:acetyl-CoA C-acyltransferase (EC 2.3.1.16), encoded by scaffold00006_21647_20463. KEGG R08091; MetaNetX MNXR111670.
- (S)-3-Hydroxydodecanoyl-CoA <=> H2O + (2E)-Dodecenoyl-CoA in the cytosol. (S)-3-Hydroxydodecanoyl-CoA hydro-lyase (EC 4.2.1.17), encoded by scaffold00006_20334_19495 and scaffold00029_26663_27433. KEGG R04170; MetaNetX MNXR97890.
- 2-methyl-3-hydroxy-butyryl-CoA <=> H2O + Tiglyl-CoA in the cytosol. (2S,3S)-3-Hydroxy-2-methylbutanoyl-CoA hydro-liase (EC 4.2.1.17), encoded by scaffold00006_20334_19495 and scaffold00029_26663_27433. KEGG R04204; MetaNetX MNXR97894.
- H2O + H+ + Tiglyl-CoA <=> 3-Hydroxy-2-methyl-butyryl-CoA in the cytosol. Enoyl-CoA-hydratase-1 (EC 4.2.1.17), encoded by scaffold00006_20334_19495 and scaffold00029_26663_27433.
- H2O + Methacrylyl-CoA <=> (S)-3-Hydroxyisobutyryl-CoA in the cytosol. (S)-3-Hydroxyisobutyryl-CoA hydro-lyase (EC 4.2.1.17), encoded by scaffold00006_20334_19495 and scaffold00029_26663_27433. MetaNetX MNXR97885.
- (S)-3-Hydroxyhexadecanoyl-CoA <=> H2O + (2E)-Hexadecenoyl-CoA in the cytosol. (S)-3-Hydroxyhexadecanoyl-CoA hydro-lyase (EC 4.2.1.17), encoded by scaffold00006_20334_19495 and scaffold00029_26663_27433. KEGG R04738; MetaNetX MNXR97892.
- (S)-Hydroxydecanoyl-CoA <=> H2O + (2E)-Decenoyl-CoA in the cytosol. (S)-Hydroxydecanoyl-CoA hydro-lyase (EC 4.2.1.17), encoded by scaffold00006_20334_19495 and scaffold00029_26663_27433. KEGG R04744; MetaNetX MNXR97889.
- (S)-Hydroxyoctanoyl-CoA <=> H2O + (2E)-Octenoyl-CoA in the cytosol. (S)-Hydroxyoctanoyl-CoA hydro-lyase (EC 4.2.1.17), encoded by scaffold00006_20334_19495 and scaffold00029_26663_27433. KEGG R04746; MetaNetX MNXR97888.
- (S)-Hydroxyhexanoyl-CoA <=> H2O + (2E)-Hexenoyl-CoA in the cytosol. (S)-Hydroxyhexanoyl-CoA hydro-lyase (EC 4.2.1.17), encoded by scaffold00006_20334_19495 and scaffold00029_26663_27433. KEGG R04749; MetaNetX MNXR97886.
- NAD + 3alpha,7alpha,24-Trihydroxy-5beta-cholestanoyl-CoA <=> H+ + NADH + 3alpha,7alpha-Dihydroxy-5beta-24-oxocholestanoyl-CoA in the cytosol. 3alpha,7alpha,24-trihydroxy-5beta-cholestanoyl-CoA:NAD+ oxidoreductase (EC 1.1.1.35), encoded by scaffold00006_20334_19495. KEGG R04810; MetaNetX MNXR109134.
- CoA + 3alpha,7alpha-Dihydroxy-5beta-24-oxocholestanoyl-CoA => Propionyl-CoA + Chenodeoxyglycocholoyl-CoA in the cytosol. acetyl-CoA C-acyltransferase, putative / 3-ketoacyl-CoA thiolase, putative (EC 2.3.1.16), encoded by scaffold00006_21647_20463.
- NAD + 3alpha,7alpha,12alpha,24-Tetrahydroxy-5beta-cholestanoyl-CoA <=> H+ + NADH + 3alpha,7alpha,12alpha-Trihydroxy-5beta-24-oxocholestanoyl-CoA in the cytosol. 3alpha,7alpha,12alpha,24-tetrahydroxy-5beta-cholestanoyl-CoA:NAD+ oxidoreductase (EC 1.1.1.35), encoded by scaffold00006_20334_19495. KEGG R04812; MetaNetX MNXR109136.
- NAD + (24R,25R)-3alpha,7alpha,12alpha,24-Tetrahydroxy-5beta-cholestan-26- oyl-CoA <=> H+ + NADH + 3alpha,7alpha,12alpha-Trihydroxy-5beta-24-oxocholestanoyl-CoA in the cytosol. 3alpha,7alpha,12alpha,24-tetrahydroxy-5beta-cholestanoyl-CoA:NAD+ oxidoreductase (EC 1.1.1.35), encoded by scaffold00006_20334_19495.
- NAD + (Hydroxymethylphenyl)succinyl-CoA <=> H+ + NADH + Benzoylsuccinyl-CoA in the cytosol. (3S)-3-Hydroxyacyl-CoA:NAD+ oxidoreductase (EC 1.1.1.35), encoded by scaffold00006_20334_19495. KEGG R05575; MetaNetX MNXR109693.
- H2O + cis-2-Methyl-5-isopropylhexa-2,5-dienoyl-CoA <=> 3-Hydroxy-2,6-dimethyl-5-methylene-heptanoyl-CoA in the cytosol. cis-2-Methyl-5-isopropylhexa-2,5-dienoyl-CoA hydro-lyase (EC 4.2.1.17), encoded by scaffold00006_20334_19495 and scaffold00029_26663_27433. KEGG R06411; MetaNetX MNXR110228.
- H2O + trans-2-Methyl-5-isopropylhexa-2,5-dienoyl-CoA <=> 3-Hydroxy-2,6-dimethyl-5-methylene-heptanoyl-CoA in the cytosol. trans-2-Methyl-5-isopropylhexa-2,5-dienoyl-CoA hydro-lyase (EC 4.2.1.17), encoded by scaffold00006_20334_19495 and scaffold00029_26663_27433. KEGG R06412; MetaNetX MNXR110229.
- H+ + NADH + 3-Oxoadipyl-CoA => NAD + (3S)-3-Hydroxyadipyl-CoA in the cytosol. (S)-3-hydroxyacyl-CoA:NAD+ oxidoreductase (EC 1.1.1.157), encoded by scaffold00006_20334_19495. KEGG R06941; MetaNetX MNXR100555.
- H2O + 5-Carboxy-2-pentenoyl-CoA <=> H+ + (3S)-3-Hydroxyadipyl-CoA in the cytosol. (3S)-3-hydroxyacyl-CoA hydro-lyase (EC 4.2.1.17), encoded by scaffold00006_20334_19495 and scaffold00029_26663_27433. MetaNetX MNXR110666.
- (S)-3-Hydroxyacyl-CoA <=> H2O + trans-2-Enoyl-CoA in the cytosol. (3S)-3-Hydroxyacyl-CoA hydro-lyase (EC 4.2.1.17), encoded by scaffold00006_20334_19495 and scaffold00029_26663_27433. KEGG R02685; MetaNetX MNXR107667.
- (R)-3-Hydroxyacyl-CoA <=> H2O + cis-2,3-Dehydroacyl-CoA in the cytosol. (3R)-3-Hydroxyacyl-CoA hydro-lyase (EC 4.2.1.17), encoded by scaffold00006_20334_19495 and scaffold00029_26663_27433. KEGG R03224; MetaNetX MNXR108030.
- 3-Hydroxy-OPC8-CoA <=> H2O + trans-2-Enoyl-OPC8-CoA in the cytosol. rxn07679 (EC 4.2.1.17), encoded by scaffold00006_20334_19495 and scaffold00029_26663_27433. KEGG R07889; MetaNetX MNXR111472.
- 3-Hydroxy-OPC6-CoA <=> H2O + trans-2-Enoyl-OPC6-CoA in the cytosol. rxn07683 (EC 4.2.1.17), encoded by scaffold00006_20334_19495 and scaffold00029_26663_27433. KEGG R07893; MetaNetX MNXR111476.
- 3-Hydroxy-OPC4-CoA <=> H2O + trans-2-Enoyl-OPC4-CoA in the cytosol. rxn07687 (EC 4.2.1.17), encoded by scaffold00006_20334_19495 and scaffold00029_26663_27433. KEGG R07897; MetaNetX MNXR111480.
- H2O + (2E)-5-Methylhexa-2,4-dienoyl-CoA <=> 3-Hydroxy-5-methylhex-4-enoyl-CoA in the cytosol. 3-hydroxy-5-methylhex-4-enoyl-CoA hydro-lyase (EC 4.2.1.17), encoded by scaffold00006_20334_19495 and scaffold00029_26663_27433. KEGG R08093; MetaNetX MNXR111672.
- NAD + 3-Hydroxy-5-methylhex-4-enoyl-CoA <=> H+ + NADH + 5-Methyl-3-oxo-4-hexenoyl-CoA in the cytosol. 3-hydroxy-5-methylhex-4-enoyl-CoA:NAD+ oxidoreductase (EC 1.1.1.35), encoded by scaffold00006_20334_19495. KEGG R08094; MetaNetX MNXR111673.
- (S)-3-Hydroxyoctadecanoyl-CoA <=> H2O + (2E)-Octadecenoyl-CoA in the cytosol. 3-hydroxyacyl-CoA dehydratase (3-hydroxyoctadecanoyl-CoA) (EC 4.2.1.17), encoded by scaffold00006_20334_19495 and scaffold00029_26663_27433.
- NAD + (S)-3-Hydroxyoctadecanoyl-CoA => H+ + NADH + 3-Oxostearoyl-CoA in the cytosol. 3-hydroxyacyl-CoA dehydrogenase (3-oxooctadecanoyl-CoA) (EC 1.1.1.35), encoded by scaffold00006_20334_19495.
- CoA + 3-Oxostearoyl-CoA => H+ + Acetyl-CoA + Palmitoyl-CoA in the cytosol. 3-ketoacyl-CoA thiolase (EC 2.3.1.16), encoded by scaffold00006_21647_20463.
- H2O + H+ + Methacrylyl-CoA <=> 3-Hydroxyisobutyryl-CoA in the cytosol. Enoyl-CoA hydratase (EC 4.2.1.17), encoded by scaffold00006_20334_19495 and scaffold00029_26663_27433.
- NAD + (2R)-3-hydroxy-2-methylpropanoate <=> H+ + NADH + (2S)-2-methyl-3-oxopropanoate in the cytosol. 3-Hydroxy-2-methylpropanoate:NAD+ oxidoreductase (EC 1.1.1.35), encoded by scaffold00006_20334_19495.

Genes: scaffold00006_21647_20463, scaffold00006_20334_19495, scaffold00007_5205_4153, scaffold00029_26663_27433